Cardiolipin Biosynthesis CL(10:0/21:0/21:0/21:0) (SMP0600908)

Organism: Rattus norvegicus
Category: Metabolite Pathway / Metabolic
Propagated by homology from SMP0179047

Description
Cardiolipin (CL) is an important component of the inner mitochondrial membrane where it constitutes about 20% of the total lipid composition. It is essential for the optimal function of numerous enzymes that are involved in mitochondrial energy metabolism (Wikipedia). Cardiolipin biosynthesis occurs mainly in the mitochondria, but there also exists an alternative synthesis route for CDP-diacylglycerol that takes place in the endoplasmic reticulum. This second route may supplement this pathway. All membrane-localized enzymes are coloured dark green in the image. First, dihydroxyacetone phosphate (or glycerone phosphate) from glycolysis is used by the cytosolic enzyme glycerol-3-phosphate dehydrogenase [NAD(+)] to synthesize sn-glycerol 3-phosphate. Second, the mitochondrial outer membrane enzyme glycerol-3-phosphate acyltransferase esterifies an acyl-group to the sn-1 position of sn-glycerol 3-phosphate to form 1-acyl-sn-glycerol 3-phosphate (lysophosphatidic acid or LPA). Third, the enzyme 1-acyl-sn-glycerol-3-phosphate acyltransferase converts LPA into phosphatidic acid (PA or 1,2-diacyl-sn-glycerol 3-phosphate) by esterifying an acyl-group to the sn-2 position of the glycerol backbone. PA is then transferred to the inner mitochondrial membrane to continue cardiolipin synthesis. Fourth, magnesium-dependent phosphatidate cytidylyltransferase catalyzes the conversion of PA into CDP-diacylglycerol. Fifth, CDP-diacylglycerol--glycerol-3-phosphate 3-phosphatidyltransferase synthesizes phosphatidylglycerophosphate (PGP). Sixth, phosphatidylglycerophosphatase and protein-tyrosine phosphatase dephosphorylates PGP to form phosphatidylglycerol (PG). Last, cardiolipin synthase catalyzes the synthesis of cardiolipin by transferring a phosphatidyl group from a second CDP-diacylglycerol to PG. It requires a divalent metal cation cofactor.

References
PMID 15057822, PMID 22673903, PMID 15489334, PMID 15632090